One subsystem of 364 (emmaatlls/git_repository_emma), a genome-scale metabolic model of an organism or community that the file does not name: 27 reactions and 4 genes.
The model file names no subsystems; reactions are grouped by the subsystem or pathway that their identifiers have in BiGG, VMH, KEGG or MetaCyc, so a group may be only a fragment of its pathway.

1. 2-Acetolactate methylmutase
   (S)-2-Acetolactate -> 2-Oxo-3-hydroxyisovalerate  (cytosol)
   Genes: POLKBP_02744

2. (R)-2,3-Dihydroxy-3-methylbutanoate:NADP+ oxidoreductase
   (R)-2,3-Dihydroxy-3-methylbutanoate + NADP+ <-> 2-Oxo-3-hydroxyisovalerate + H+ + NADPH  (cytosol)
   Genes: POLKBP_02744

3. O3-Acetyl-L-serine acetate-lyase (adding hydrogen sulfide)
   O-Acetyl-L-serine + Reduced thioredoxin + Thiosulfate -> Acetate + L-Cysteine + Sulfite + Oxidized thioredoxin + H+  (cytosol)
   Genes: POLKBP_02642

4. Gly-Cys aminopeptidase
   Gly-Cys + H2O <-> L-Cysteine + Glycine + H+  (cytosol)
   Genes: POLKBP_02698

5. Aminopeptidase
   Gly asn L + H2O <-> L-Asparagine + Glycine  (cytosol)
   Genes: POLKBP_02698

6. Aminopeptidase
   Gly asp L + H2O <-> L-Aspartate + Glycine  (cytosol)
   Genes: POLKBP_02698

7. Aminopeptidase
   Ala L asp L + H2O <-> L-Alanine + L-Aspartate  (cytosol)
   Genes: POLKBP_02698

8. Aminopeptidase
   Ala-Gln + H2O <-> L-Alanine + L-Glutamine  (cytosol)
   Genes: POLKBP_02698

9. Aminopeptidase
   H2O + H+ + Met L ala L C8H16N2O3S <-> L-Alanine + L-Methionine  (cytosol)
   Genes: POLKBP_02698

10. Aminopeptidase
   Ala-L-Thr-L + H2O <-> L-Alanine + L-Threonine  (cytosol)
   Genes: POLKBP_02698

11. Aminopeptidase
   L-alanylglycine + H2O <-> L-Alanine + Glycine  (cytosol)
   Genes: POLKBP_02698

12. Aminopeptidase
   Ala L glu L + H2O <-> L-Alanine + L-Glutamate  (cytosol)
   Genes: POLKBP_02698

13. Aminopeptidase
   Ala-Leu + H2O <-> L-Alanine + L-Leucine  (cytosol)
   Genes: POLKBP_02698

14. Aminopeptidase
   Ala-His + H2O <-> L-Alanine + L-Histidine  (cytosol)
   Genes: POLKBP_02698

15. Gly-Leu aminopeptidase
   Gly-Leu + H2O <-> Glycine + L-Leucine + H+  (cytosol)
   Genes: POLKBP_02698

16. Aminopeptidase
   Gly-Gln + H2O <-> L-Glutamine + Glycine  (cytosol)
   Genes: POLKBP_02698

17. Aminopeptidase
   Gly glu L + H2O <-> L-Glutamate + Glycine  (cytosol)
   Genes: POLKBP_02698

18. Ornithine transacetylase, EC 2.3.1.35
   N2-Acetyl-L-ornithine + L-Glutamate <-> N-Acetyl-L-glutamate + Ornithine  (cytosol)

19. Aminopeptidase
   Gly-Met + H2O <-> Glycine + L-Methionine  (cytosol)
   Genes: POLKBP_02698

20. Gly-Phe aminopeptidase
   Gly-Phe + H2O <-> Glycine + L-Phenylalanine + H+  (cytosol)
   Genes: POLKBP_02698

21. Gly-Try aminopeptidase
   Gly-Tyr + H2O <-> Glycine + L-Tyrosine + H+  (cytosol)
   Genes: POLKBP_02698

22. Phospho-threonine phosphatase
   H2O + L-Threonine O-3-phosphate <-> Phosphate + L-Threonine  (cytosol)

23. Aminopeptidase
   Gly pro L C7H12N2O3 + H2O -> Glycine + H+ + L-Proline  (cytosol)
   Genes: POLKBP_02698

24. Aminopeptidase
   H2O + Lysine-glutamine-glycine tripeptide -> L-Glutamate + Glycine + L-Lysine  (cytosol)
   Genes: POLKBP_02698

25. Aminopeptidase
   Glycine-glycine-glutamine tripeptide + H2O -> L-Glutamine + 2 Glycine  (cytosol)
   Genes: POLKBP_02698

26. Aminopeptidase
   H2O + Serine-glutamine-glycine tripeptide -> L-Glutamate + Glycine + L-Serine  (cytosol)
   Genes: POLKBP_02698

27. PUTA3, EC 1.2.1.88, 1.5.1.12
   L-Glutamate 5-semialdehyde + H2O + NAD+ -> L-Glutamate + 2 H+ + NADH  (cytosol)
   Genes: POLKBP_00016

Subsystem: Amino Acid Metabolism